Benzoate degradation in Klebsiella pneumoniae 1162281
Subsystem of AGORA2 Klebsiella pneumoniae 1162281, a genome-scale metabolic model of Klebsiella pneumoniae 1162281, version 2.01. It holds 18 reactions and 27 genes.
Reactions are grouped by the subsystem they have in other AGORA2 strains.

1. 2-Oxo-2,5-dihydrofuran-5-acetate delta3-delat2-isomerase (25K5O2AI), EC 5.3.3.4
   Muconolactone <-> 5-Oxo-4,5-dihydrofuran-2-acetate  (cytoplasm)
   Genes: kp1162281_RS20150

2. 3-oxoadipate enol-lactone hydrolase (OXOAEL), EC 3.1.1.24
   5-Oxo-4,5-dihydrofuran-2-acetate + H2O -> 3-Oxoadipate + H+  (cytoplasm)
   Genes: kp1162281_RS23460

3. 4-oxalocrotonate tautomerase (2HMCOXT), EC 5.3.2.6
   2-Hydroxymuconate <-> 4-Oxalocrotonate  (cytoplasm)
   Genes: kp1162281_RS11040 or WP_004891592.1 or WP_004175282.1

4. protocatechuate 3,4-dioxygenase (34DCCBR), EC 1.13.11.3
   Protocatechuate + O2 -> 3-Carboxy-cis,cis-muconate + 2 H+  (cytoplasm)
   Genes: kp1162281_RS20555 or kp1162281_RS20550

5. 2-Carboxy-2,5-dihydro-5-oxofuran-2-acetate lyase (decyclizing) (PCAB), EC 5.5.1.2
   2-Carboxy-2,5-dihydro-5-oxofuran-2-acetate <-> 3-Carboxy-cis,cis-muconate + H+  (cytoplasm)
   Genes: kp1162281_RS23465 or WP_019705898.1

6. benzoate 1,2-dioxygenase (BZ12DOX), EC 1.14.12.10
   benzoate + H+ + NADH + O2 -> cis-1,2-dihydroxycyclohexa-3,5-diene-1-carboxylate + NAD+  (cytoplasm)
   Genes: kp1162281_RS20135 or kp1162281_RS20140

7. 1,2-dihydrodihydroxybenzoate dehydrogenase (BZDIOLDH), EC 1.3.1.25
   cis-1,2-dihydroxycyclohexa-3,5-diene-1-carboxylate + NAD+ -> Catechol + CO2 + H+ + NADH  (cytoplasm)
   Genes: kp1162281_RS20125 or WP_019705367.1

8. catechol 1,2-dioxygenase (CATDOX), EC 1.13.11.1
   Catechol + O2 -> cis,cis-Muconate + H+  (cytoplasm)
   Genes: kp1162281_RS20145 or WP_004214358.1 or kp1162281_RS20145 or WP_004214358.1

9. muconate cycloisomerase (MUCCYCI), EC 5.5.1.1
   cis,cis-Muconate + H+ <-> mucolactone  (cytoplasm)
   Genes: kp1162281_RS20155 or WP_004898509.1

10. Benzoate 1,2-dioxygenase, NADP (BZ12DOXy), EC 1.14.12.10
   benzoate + H+ + NADPH + O2 -> cis-1,2-dihydroxycyclohexa-3,5-diene-1-carboxylate + NADP+  (cytoplasm)
   Genes: kp1162281_RS20135 or kp1162281_RS20140

11. benzoate 1,2-dioxygenase (BZDOG)
   H+ + NADH + O2 + Toluate -> cis-1,2-Dihydroxy-4-methylcyclohexa-3,5-diene-1-carboxylate + NAD+  (cytoplasm)
   Genes: kp1162281_RS24225

12. benzoylformate carboxy-lyase (BZLFCL)
   Benzoylformate + H+ <-> Benzaldehyde + CO2  (cytoplasm)
   Genes: kp1162281_RS15705 or kp1162281_RS24235

13. benzoate 1,2-dioxygenase (BZT12DOG)
   H+ + m-toluate + NADH + O2 -> 1,6-Dihydroxy-5-methylcyclohexa-2,4-dienecarboxylate + NAD+  (cytoplasm)
   Genes: kp1162281_RS24225

14. 4-Carboxy-2-hydroxymuconate semialdehyde Hydrolase (CHMSAH)
   4-Carboxy-2-hydroxymuconate semialdehyde + H2O <-> 4-Carboxy-2-oxo-4-pentenoate + Formate + H+  (cytoplasm)
   Genes: kp1162281_RS03060

15. 4-carboxymuconolactone decarboxylase (CMLDC), EC 4.1.1.44
   2-Carboxy-2,5-dihydro-5-oxofuran-2-acetate + H+ -> 5-Oxo-4,5-dihydrofuran-2-acetate + CO2  (cytoplasm)
   Genes: kp1162281_RS21310 or WP_002882947.1 or kp1162281_RS05435 or kp1162281_RS19430 or kp1162281_RS23455 or WP_004143067.1

16. catechol:oxygen 1,2-oxidoreductase (CTCHLOOR)
   3-Chlorocatechol + O2 <-> 2-Chloro-cis,cis-muconate + 2 H+  (cytoplasm)
   Genes: WP_004214358.1 or kp1162281_RS20145

17. catechol:oxygen 1,2-oxidoreductase (CTCHLOR)
   O2 + 3,4,6-Trichlorocatechol <-> 2 H+ + 2,3,5-Trichloro-cis,cis-muconate  (cytoplasm)
   Genes: WP_004214358.1 or kp1162281_RS20145

18. catechol 1,2-dioxygenase (CTCLDO)
   4-Chlorocatechol + O2 <-> 3-Chloro-cis,cis-muconate + 2 H+  (cytoplasm)
   Genes: WP_004214358.1 or kp1162281_RS20145